SRR9220794.asm1 (Gibbons-Lab/2021_microbiome_course_data): Exchange and demand reactions
Organism: an organism or community that the file does not name
441 reactions.

Boundary reactions, cytosol, leaves the system: 2-Octaprenyl-6-hydroxyphenol; P-Cresol; Aminoacetaldehyde; Heme O C49H56FeN4O5; Lipoate (protein bound); Siroheme.

Boundary reactions, extracellular space, both ways: (R)-Propane-1,2-diol; (S)-Propane-1,2-diol; 1,4-alpha-D-glucan; 1,5-Diaminopentane; 2',3'-Cyclic AMP; 2',3'-Cyclic CMP; 2',3'-Cyclic GMP; 2',3'-Cyclic UMP; 2,3-diaminopropionate; 2,5-diketo-D-gluconate; Meso-2,6-Diaminoheptanedioate; 2-Aminoethylphosphonate; 2-Dehydro-3-deoxy-D-gluconate; 2 Hydroxymethyl phenol; N 2 methyl 3 5 dinitrophenyl 4 methyl 3 5 dinitroaniline; D-Glycerate 2-phosphate; 3,4-Dihydroxyphenylacetaldehyde; N N bis 3 5 dinitrotolyl amine; 3 AMP; 3 CMP; Guanosine 3 phosphate; 3 Hydroxy 4 acetylthiobutanoic acid; 3-hydroxycinnamic acid; 3 Hydroxyphenylacetic acid C8H8O3; 3-(3-hydroxy-phenyl)propionate; 3-Methylbutanoic acid; 3-Oxoadipate; 3-Phospho-D-glycerate; 3 UMP; 4-Aminobutanoate; 4-aminobenzoyl-glutamate; 4-Amino-5-hydroxymethyl-2-methylpyrimidine; 4 Hydroxyphenylacetic acid C8H8O3; 4-Hydroxyphenylacetaldehyde; 4-Hydroxyphenylacetate; 4-Hydroxy-L-threonine; 5-Dehydro-D-gluconate; 5'-deoxyribose; 5-Methylthio-5-deoxy-D-ribulose 1-phosphate; 5-Methylthio-D-ribose; 6 Aminopenicillanic acid; 6 acetylthiohexanoic acid; L-alanine-D-glutamate-meso-2,6-diaminoheptanedioate-D-alanine; L-alanine-D-glutamate-meso-2,6-diaminoheptanedioate; L-alanine-D-glutamate; L-alanine-L-glutamate; Acetate; Acetoacetate; Acetaldehyde; N-Acetyl-D-galactosamine 1-phosphate; N-Acetyl-D-galactosamine; N-Acetyl-D-glucosamine 1-phosphate; N-Acetyl-D-glucosamine; N-Acetyl-D-mannosamine; N-Acetylmuramate; N-Acetylneuraminate; Cis-Aconitate; O-Acetyl-L-serine; R Acetoin; Adenine; Adenosine; Agmatine; Aminoimidazole-riboside; 2-Oxoglutarate; Beta-Alanine; Ala L asp L; Ala L glu L; Ala-L-Thr-L; D-Alanine; L-Alanine; Ala-Gln; Ala-His; Ala-Leu; D-Alanyl-D-alanine; L-alanylglycine; L alaninylhistidine; L alaninylleucine; L alaninylthreonine; L alaninyltryptophan; D-Allose; Allantoin; AMP; N-Acetyl-D-glucosamine(anhydrous)N-Acetylmuramic acid; D Arabinose; L-Arabinose; Arbutin; L-Arginine; L-Ascorbate; L-Asparagine; Arsenite; Arsenate; L-Aspartate; Butyrate (n-C4:0); Butanesulfonate; Butanesulfonate; Benzoate; Calcium; L-Carnosine; Cellobiose; Cys Gly; Choline; Choline sulfate; N,N'-diacetylchitobiose; Citrate; Chloride; CMP; CO2; Carbon monoxide; Co2+; Coprogen; Coprogen unloaded (no Fe(III)); Creatine cytosol; L-Carnitine; Cytosine; Crotonobetaine; Copper; Cu+; Hydrogen cyanide; Cyanate; D-Cysteine; L-Cysteine; Cytidine; Diacetylchitobiose; Deoxyadenosine; DAMP; Decanoate (n-C10:0); DCMP; Deoxycytidine; Dodecanoate (n-C12:0); DGMP; Deoxyguanosine; Dihydroxyacetone; DIMP C10H12N4O7P; Deoxyinosine; Dimethyl sulfide; Dimethyl sulfoxide; Dopamine; Deoxyribose; DTMP; DUMP; Deoxyuridine; 1-deoxy-D-xylulose; Enterochelin; Ethanolamine; Ethanesulfonate; Ethanesulfonate; Ethanol; D-Fructose 6-phosphate; Flavin adenine dinucleotide oxidized; Formaldehyde.

Boundary reactions, extracellular space, both ways: Fe2+; Iron (Fe3+); Fe(III)dicitrate; 2-3-dihydroxybenzoylserine trimer-Fe-III; Ferric 2,3-dihydroxybenzoylserine; Fe(III)hydroxamate; Fe(III)hydoxamate, unloaded; Ferrypyoverdine P putida KT2440 specific; Fe-enterobactin; Generic ferrioxamine-Fe-III; Ferroxamine minus Fe(3); FMN C17H19N4O9P; Folate; Formate; Formamide; D-Fructose; D-Fructuronate; L-Fucose; Fumarate; D-Glucose 1-phosphate; Sn-Glycero-3-phosphocholine; Sn-Glycero-3-phosphoethanolamine; Glycerophosphoglycerol; Sn-Glycero-3-phospho-1-inositol; Glycerophosphoserine; D-Glucose 6-phosphate; Alpha-D-Galactose 1-phosphate; Beta D-Galactose; D-Galactose; D Galactosamine C6H13NO5; D-Galactarate; D-Galactonate; L-Galactonate; D Galactarate; Galactitol; D-Galacturonate; D-Glucosamine 6-phosphate; D-Glucosamine; GDP; D-Glucose; Alpha D-glucose; D-Gluconate; D-Glucarate; D-Glucuronate 1-phosphate; D-Glucuronate; L-Glutamine; L-Glutamate; Beta-1,3/1,4-glucan (Barley, n=4, Glc beta1->3,4 Glc); Beta-1,3/1,4-glucan (Barley, n=6, Glc beta1->3,4 Glc); Gly asn L; Gly asp L; Gly-Cys; Glycine; Gly-Gln; Gly glu L; Gly-Leu; Gly-Met; Gly-Phe; Gly pro L C7H12N2O3; Gly-Tyr; D-Glyceraldehyde; Glycine betaine; Glycerol 2-phosphate; Glycerol 3-phosphate; (R)-Glycerate; Glycerol; Glycolate; L glycinylglutamine; L glycinylglutamate; Glycylglycine; Glycine-glycine-glutamine tripeptide; L Glycinylmethionine; Glycylphenylalanine; L glycinylserine; GMP; Guanosine; Oxidized glutathione; Reduced glutathione; GTP; Guanine; Hydrogen; Hydrogen peroxide; H2O; Hydrogen sulfide; H+; Hexadecanoate (n-C16:0); Hexadecenoate (n-C16:1); Hexanesulfonate; L-Histidine; L histidinylglycine; L histidinylhistidine; L-Homoserine; Heptanoate; Hydroquinone; Hexanoate (n-C6:0); Hypoxanthine; Isobutanol; Isocitrate; L-Idonate; L-Isoleucine; IMP; Indole; Myo-Inositol; Inosine; Isethionic acid; Iron bound extracellular staphyloferrin A; Iron bound extracellular staphyloferrin B; Isethionate; Potassium; D-Lactate; L-Lactate; Lactose; L-Leucine; Leucylleucine; Lipoate; Laminaribiose; Linoleic acid (all cis C18:2) n-6; L-Lysine; Lysine-glutamine-glycine tripeptide; L-Lyxose; M-Xylene; Alpha Methyl D glucoside; D-Malate; L-Malate; Maltose; Maltoheptaose; Maltohexaose; Maltopentaose; Maltotriose; Maltotetraose; D-Mannose 6-phosphate; D-Mannose; 2(alpha-D-Mannosyl)-D-glycerate; Beta Methylglucoside; Melibiose; Methanol; Met L ala L C8H16N2O3S; D-Methionine; L-Methionine; 1-O-methyl-Beta-D-glucuronate; L methionine R oxide; L Methionine S oxide; L-methionine-R-sulfoxide; L-Methionine Sulfoxide; Magnesium; Myo-Inositol hexakisphosphate; S-Methyl-L-methionine; Manganese; D-Mannitol; Molybdate.

Boundary reactions, extracellular space, both ways: Methanesulfonate; (2R,4S)-2-methyl-2,3,3,4-tetrahydroxytetrahydrofuran; Nitrous oxide; Nicotinate; Ammonium; NMN; Nitrite; Nitrate; Nitric oxide; Nonanoate; O2; Superoxide anion; Oxaloacetate; Octadecanoate (n-C18:0); Octadecenoate (n-C18:1); Octanoate (n-C8:0); D-Ornithine; L Ornithine; Ornithine; Orotate; P-methyltoluene; Phenylacetic acid; Phenylacetaldehyde; Phenylethyl alcohol; Phenethylamine; Penicillin G C16H18N2O4S; Pentanesulfonate; Phosphoenolpyruvate; L-Phenylalanine; 10 Phenyldecanoic acid; 7 Phenylheptanoic acid; 6 Phenylhexanoic acid; Protoheme; 9 Phenylnonanoic acid; 8 Phenyloctanoic acid; 5 phenylvaleric acid; Phosphate; (R)-Pantothenate; Propionate (n-C3:0); Propanal; Phosphonate; Diphosphate; Phenylpropanoate; Phosphonate; L-Proline; L-Prolinylglycine; Proline-histidine-glutamine tripeptide; O-Phospho-L-serine; Pseudouridine; Pentanoate; Putrescine; Petroselaidic acid; Pyridoxamine; Pyridoxal; Pyridoxine; Pyoverdine P putida specific; Pyruvate; Quinate; Alpha-D-Ribose 5-phosphate; Raffinose; D-Ribose; Riboflavin C17H20N4O6; L-Rhamnose; N Ribosylnicotinamide; Sulfur; Salicylate; Salmochelin-S4; Salmochelin-S4-Fe-III; Salicin; D-Sorbitol; Selenate; D-Serine; L-Serine; Serine-glutamine-glycine tripeptide; Siroheme; Shikimate; Selenite; Sulfite; Sulfate; Spermidine; Staphyloferrin A; Staphyloferrin B; Succinate; Sucrose; Sulfoacetate; Sulfoacetate; D-Tagatose; D-tartrate; L-tartrate; Taurine; Thiocyanate; Tetrathionate; Tagatose; Thiamin; L-Threonine; L-Threonine O-3-phosphate; Thymine; Thymidine; Trimethylamine; Trimethylamine N-oxide; 2 4 6 Trinitrotoluene; Toluene; Trehalose; L-Tryptophan; Thiosulfate; Tetradecanoate (n-C14:0); Tetradecenoate (n-C14:1); Trithionate; Tyramine; L-Tyrosine; Phosphotyrosine; UDP-N-acetyl-D-glucosamine; Undecaprenyl diphosphate; Undecaprenyl phosphate; UDP-N-acetyl-D-galactosamine; UDPglucose; UDPgalactose; UDP-D-glucuronate; UMP; Uracil; Urate; Urea; Uridine; Vaccenic acid; D Valine; L-Valine; Xanthine; Xanthosine 5'-phosphate; Xanthosine; Xylotriose; D-Xylose; Xylan (4 backbone units, 1 glcur side chain); Xylobiose; L-Xylulose; Zinc.